The Consensus Genome-Scale Metabolic Model of Yeast (hongzhonglu/digital_cell_course): Transport [erm, lp]
Organism: Saccharomyces cerevisiae S288C
78 reactions.

reaction | equation | compartment | EC | gene rule | PMID
r_3681: laurate transport, ER membrane-lipid particle | laurate [endoplasmic reticulum membrane] ⇌ laurate [lipid particle] | several | - | - | -
r_3682: myristate transport, ER membrane-lipid particle | myristate [endoplasmic reticulum membrane] ⇌ myristate [lipid particle] | several | - | - | -
r_3683: lignoceric acid transport, ER membrane-lipid particle | lignoceric acid [endoplasmic reticulum membrane] ⇌ lignoceric acid [lipid particle] | several | - | - | -
r_3684: cerotic acid transport, ER membrane-lipid particle | cerotic acid [endoplasmic reticulum membrane] ⇌ cerotic acid [lipid particle] | several | - | - | -
r_3685: TAG (1-16:0, 2-16:1, 3-16:0) transport, ER membrane-lipid particle | triglyceride (1-16:0, 2-16:1, 3-16:0) [endoplasmic reticulum membrane] ⇌ triglyceride (1-16:0, 2-16:1, 3-16:0) [lipid particle] | several | - | - | -
r_3686: TAG (1-16:0, 2-16:1, 3-16:1) transport, ER membrane-lipid particle | triglyceride (1-16:0, 2-16:1, 3-16:1) [endoplasmic reticulum membrane] ⇌ triglyceride (1-16:0, 2-16:1, 3-16:1) [lipid particle] | several | - | - | -
r_3687: TAG (1-16:0, 2-16:1, 3-18:0) transport, ER membrane-lipid particle | triglyceride (1-16:0, 2-16:1, 3-18:0) [endoplasmic reticulum membrane] ⇌ triglyceride (1-16:0, 2-16:1, 3-18:0) [lipid particle] | several | - | - | -
r_3688: TAG (1-16:0, 2-16:1, 3-18:1) transport, ER membrane-lipid particle | triglyceride (1-16:0, 2-16:1, 3-18:1) [endoplasmic reticulum membrane] ⇌ triglyceride (1-16:0, 2-16:1, 3-18:1) [lipid particle] | several | - | - | -
r_3689: TAG (1-16:1, 2-16:1, 3-16:0) transport, ER membrane-lipid particle | triglyceride (1-16:1, 2-16:1, 3-16:0) [endoplasmic reticulum membrane] ⇌ triglyceride (1-16:1, 2-16:1, 3-16:0) [lipid particle] | several | - | - | -
r_3690: TAG (1-16:1, 2-16:1, 3-16:1) transport, ER membrane-lipid particle | triglyceride (1-16:1, 2-16:1, 3-16:1) [endoplasmic reticulum membrane] ⇌ triglyceride (1-16:1, 2-16:1, 3-16:1) [lipid particle] | several | - | - | -
r_3691: TAG (1-16:1, 2-16:1, 3-18:0) transport, ER membrane-lipid particle | triglyceride (1-16:1, 2-16:1, 3-18:0) [endoplasmic reticulum membrane] ⇌ triglyceride (1-16:1, 2-16:1, 3-18:0) [lipid particle] | several | - | - | -
r_3692: TAG (1-16:1, 2-16:1, 3-18:1) transport, ER membrane-lipid particle | triglyceride (1-16:1, 2-16:1, 3-18:1) [endoplasmic reticulum membrane] ⇌ triglyceride (1-16:1, 2-16:1, 3-18:1) [lipid particle] | several | - | - | -
r_3693: TAG (1-18:0, 2-16:1, 3-16:0) transport, ER membrane-lipid particle | triglyceride (1-18:0, 2-16:1, 3-16:0) [endoplasmic reticulum membrane] ⇌ triglyceride (1-18:0, 2-16:1, 3-16:0) [lipid particle] | several | - | - | -
r_3694: TAG (1-18:0, 2-16:1, 3-16:1) transport, ER membrane-lipid particle | triglyceride (1-18:0, 2-16:1, 3-16:1) [endoplasmic reticulum membrane] ⇌ triglyceride (1-18:0, 2-16:1, 3-16:1) [lipid particle] | several | - | - | -
r_3695: TAG (1-18:0, 2-16:1, 3-18:0) transport, ER membrane-lipid particle | triglyceride (1-18:0, 2-16:1, 3-18:0) [endoplasmic reticulum membrane] ⇌ triglyceride (1-18:0, 2-16:1, 3-18:0) [lipid particle] | several | - | - | -
r_3696: TAG (1-18:0, 2-16:1, 3-18:1) transport, ER membrane-lipid particle | triglyceride (1-18:0, 2-16:1, 3-18:1) [endoplasmic reticulum membrane] ⇌ triglyceride (1-18:0, 2-16:1, 3-18:1) [lipid particle] | several | - | - | -
r_3697: TAG (1-18:1, 2-16:1, 3-16:0) transport, ER membrane-lipid particle | triglyceride (1-18:1, 2-16:1, 3-16:0) [endoplasmic reticulum membrane] ⇌ triglyceride (1-18:1, 2-16:1, 3-16:0) [lipid particle] | several | - | - | -
r_3698: TAG (1-18:1, 2-16:1, 3-16:1) transport, ER membrane-lipid particle | triglyceride (1-18:1, 2-16:1, 3-16:1) [endoplasmic reticulum membrane] ⇌ triglyceride (1-18:1, 2-16:1, 3-16:1) [lipid particle] | several | - | - | -
r_3699: TAG (1-18:1, 2-16:1, 3-18:0) transport, ER membrane-lipid particle | triglyceride (1-18:1, 2-16:1, 3-18:0) [endoplasmic reticulum membrane] ⇌ triglyceride (1-18:1, 2-16:1, 3-18:0) [lipid particle] | several | - | - | -
r_3700: TAG (1-18:1, 2-16:1, 3-18:1) transport, ER membrane-lipid particle | triglyceride (1-18:1, 2-16:1, 3-18:1) [endoplasmic reticulum membrane] ⇌ triglyceride (1-18:1, 2-16:1, 3-18:1) [lipid particle] | several | - | - | -
r_3701: TAG (1-16:0, 2-18:1, 3-16:0) transport, ER membrane-lipid particle | triglyceride (1-16:0, 2-18:1, 3-16:0) [endoplasmic reticulum membrane] ⇌ triglyceride (1-16:0, 2-18:1, 3-16:0) [lipid particle] | several | - | - | -
r_3702: TAG (1-16:0, 2-18:1, 3-16:1) transport, ER membrane-lipid particle | triglyceride (1-16:0, 2-18:1, 3-16:1) [endoplasmic reticulum membrane] ⇌ triglyceride (1-16:0, 2-18:1, 3-16:1) [lipid particle] | several | - | - | -
r_3703: TAG (1-16:0, 2-18:1, 3-18:0) transport, ER membrane-lipid particle | triglyceride (1-16:0, 2-18:1, 3-18:0) [endoplasmic reticulum membrane] ⇌ triglyceride (1-16:0, 2-18:1, 3-18:0) [lipid particle] | several | - | - | -
r_3704: TAG (1-16:0, 2-18:1, 3-18:1) transport, ER membrane-lipid particle | triglyceride (1-16:0, 2-18:1, 3-18:1) [endoplasmic reticulum membrane] ⇌ triglyceride (1-16:0, 2-18:1, 3-18:1) [lipid particle] | several | - | - | -
r_3705: TAG (1-16:1, 2-18:1, 3-16:0) transport, ER membrane-lipid particle | triglyceride (1-16:1, 2-18:1, 3-16:0) [endoplasmic reticulum membrane] ⇌ triglyceride (1-16:1, 2-18:1, 3-16:0) [lipid particle] | several | - | - | -
r_3706: TAG (1-16:1, 2-18:1, 3-16:1) transport, ER membrane-lipid particle | triglyceride (1-16:1, 2-18:1, 3-16:1) [endoplasmic reticulum membrane] ⇌ triglyceride (1-16:1, 2-18:1, 3-16:1) [lipid particle] | several | - | - | -
r_3707: TAG (1-16:1, 2-18:1, 3-18:0) transport, ER membrane-lipid particle | triglyceride (1-16:1, 2-18:1, 3-18:0) [endoplasmic reticulum membrane] ⇌ triglyceride (1-16:1, 2-18:1, 3-18:0) [lipid particle] | several | - | - | -
r_3708: TAG (1-16:1, 2-18:1, 3-18:1) transport, ER membrane-lipid particle | triglyceride (1-16:1, 2-18:1, 3-18:1) [endoplasmic reticulum membrane] ⇌ triglyceride (1-16:1, 2-18:1, 3-18:1) [lipid particle] | several | - | - | -
r_3709: TAG (1-18:0, 2-18:1, 3-16:0) transport, ER membrane-lipid particle | triglyceride (1-18:0, 2-18:1, 3-16:0) [endoplasmic reticulum membrane] ⇌ triglyceride (1-18:0, 2-18:1, 3-16:0) [lipid particle] | several | - | - | -
r_3710: TAG (1-18:0, 2-18:1, 3-16:1) transport, ER membrane-lipid particle | triglyceride (1-18:0, 2-18:1, 3-16:1) [endoplasmic reticulum membrane] ⇌ triglyceride (1-18:0, 2-18:1, 3-16:1) [lipid particle] | several | - | - | -
r_3711: TAG (1-18:0, 2-18:1, 3-18:0) transport, ER membrane-lipid particle | triglyceride (1-18:0, 2-18:1, 3-18:0) [endoplasmic reticulum membrane] ⇌ triglyceride (1-18:0, 2-18:1, 3-18:0) [lipid particle] | several | - | - | -
r_3712: TAG (1-18:0, 2-18:1, 3-18:1) transport, ER membrane-lipid particle | triglyceride (1-18:0, 2-18:1, 3-18:1) [endoplasmic reticulum membrane] ⇌ triglyceride (1-18:0, 2-18:1, 3-18:1) [lipid particle] | several | - | - | -
r_3713: TAG (1-18:1, 2-18:1, 3-16:0) transport, ER membrane-lipid particle | triglyceride (1-18:1, 2-18:1, 3-16:0) [endoplasmic reticulum membrane] ⇌ triglyceride (1-18:1, 2-18:1, 3-16:0) [lipid particle] | several | - | - | -
r_3714: TAG (1-18:1, 2-18:1, 3-16:1) transport, ER membrane-lipid particle | triglyceride (1-18:1, 2-18:1, 3-16:1) [endoplasmic reticulum membrane] ⇌ triglyceride (1-18:1, 2-18:1, 3-16:1) [lipid particle] | several | - | - | -
r_3715: TAG (1-18:1, 2-18:1, 3-18:0) transport, ER membrane-lipid particle | triglyceride (1-18:1, 2-18:1, 3-18:0) [endoplasmic reticulum membrane] ⇌ triglyceride (1-18:1, 2-18:1, 3-18:0) [lipid particle] | several | - | - | -
r_3716: TAG (1-18:1, 2-18:1, 3-18:1) transport, ER membrane-lipid particle | triglyceride (1-18:1, 2-18:1, 3-18:1) [endoplasmic reticulum membrane] ⇌ triglyceride (1-18:1, 2-18:1, 3-18:1) [lipid particle] | several | - | - | -
r_3717: episterol transport, ER membrane-lipid particle | episterol [endoplasmic reticulum membrane] ⇌ episterol [lipid particle] | several | - | - | -
r_3718: fecosterol transport, ER membrane-lipid particle | fecosterol [endoplasmic reticulum membrane] ⇌ fecosterol [lipid particle] | several | - | - | -
r_3719: lanosterol transport, ER membrane-lipid particle | lanosterol [endoplasmic reticulum membrane] ⇌ lanosterol [lipid particle] | several | - | - | -
r_3720: zymosterol transport, ER membrane-lipid particle | zymosterol [endoplasmic reticulum membrane] ⇌ zymosterol [lipid particle] | several | - | - | -
r_3721: ergosteryl palmitoleate transport, ER membrane-lipid particle | ergosteryl palmitoleate [endoplasmic reticulum membrane] ⇌ ergosteryl palmitoleate [lipid particle] | several | - | - | -
r_3722: ergosteryl oleate transport, ER membrane-lipid particle | ergosteryl oleate [endoplasmic reticulum membrane] ⇌ ergosteryl oleate [lipid particle] | several | - | - | -
r_3723: episteryl palmitoleate transport, ER membrane-lipid particle | episteryl palmitoleate [endoplasmic reticulum membrane] ⇌ episteryl palmitoleate [lipid particle] | several | - | - | -
r_3724: episteryl oleate transport, ER membrane-lipid particle | episteryl oleate [endoplasmic reticulum membrane] ⇌ episteryl oleate [lipid particle] | several | - | - | -
r_3725: fecosteryl palmitoleate transport, ER membrane-lipid particle | fecosteryl palmitoleate [endoplasmic reticulum membrane] ⇌ fecosteryl palmitoleate [lipid particle] | several | - | - | -
r_3726: fecosteryl oleate transport, ER membrane-lipid particle | fecosteryl oleate [endoplasmic reticulum membrane] ⇌ fecosteryl oleate [lipid particle] | several | - | - | -
r_3727: lanosteryl palmitoleate transport, ER membrane-lipid particle | lanosteryl palmitoleate [endoplasmic reticulum membrane] ⇌ lanosteryl palmitoleate [lipid particle] | several | - | - | -
r_3728: lanosteryl oleate transport, ER membrane-lipid particle | lanosteryl oleate [endoplasmic reticulum membrane] ⇌ lanosteryl oleate [lipid particle] | several | - | - | -
r_3729: zymosteryl palmitoleate transport, ER membrane-lipid particle | zymosteryl palmitoleate [endoplasmic reticulum membrane] ⇌ zymosteryl palmitoleate [lipid particle] | several | - | - | -
r_3730: zymosteryl oleate transport, ER membrane-lipid particle | zymosteryl oleate [endoplasmic reticulum membrane] ⇌ zymosteryl oleate [lipid particle] | several | - | - | -
r_3731: phosphatidylcholine (1-16:0, 2-16:1) transport, ER membrane-lipid particle | phosphatidylcholine (1-16:0, 2-16:1) [endoplasmic reticulum membrane] ⇌ phosphatidylcholine (1-16:0, 2-16:1) [lipid particle] | several | - | - | -
r_3732: phosphatidylcholine (1-16:1, 2-16:1) transport, ER membrane-lipid particle | phosphatidylcholine (1-16:1, 2-16:1) [endoplasmic reticulum membrane] ⇌ phosphatidylcholine (1-16:1, 2-16:1) [lipid particle] | several | - | - | -
r_3733: phosphatidylcholine (1-18:0, 2-16:1) transport, ER membrane-lipid particle | phosphatidylcholine (1-18:0, 2-16:1) [endoplasmic reticulum membrane] ⇌ phosphatidylcholine (1-18:0, 2-16:1) [lipid particle] | several | - | - | -
r_3734: phosphatidylcholine (1-18:1, 2-16:1) transport, ER membrane-lipid particle | phosphatidylcholine (1-18:1, 2-16:1) [endoplasmic reticulum membrane] ⇌ phosphatidylcholine (1-18:1, 2-16:1) [lipid particle] | several | - | - | -
r_3735: phosphatidylcholine (1-16:0, 2-18:1) transport, ER membrane-lipid particle | phosphatidylcholine (1-16:0, 2-18:1) [endoplasmic reticulum membrane] ⇌ phosphatidylcholine (1-16:0, 2-18:1) [lipid particle] | several | - | - | -
r_3736: phosphatidylcholine (1-16:1, 2-18:1) transport, ER membrane-lipid particle | phosphatidylcholine (1-16:1, 2-18:1) [endoplasmic reticulum membrane] ⇌ phosphatidylcholine (1-16:1, 2-18:1) [lipid particle] | several | - | - | -
r_3737: phosphatidylcholine (1-18:0, 2-18:1) transport, ER membrane-lipid particle | phosphatidylcholine (1-18:0, 2-18:1) [endoplasmic reticulum membrane] ⇌ phosphatidylcholine (1-18:0, 2-18:1) [lipid particle] | several | - | - | -
r_3738: phosphatidylcholine (1-18:1, 2-18:1) transport, ER membrane-lipid particle | phosphatidylcholine (1-18:1, 2-18:1) [endoplasmic reticulum membrane] ⇌ phosphatidylcholine (1-18:1, 2-18:1) [lipid particle] | several | - | - | -
r_3739: phosphatidylethanolamine (1-16:0, 2-16:1) transport, ER membrane-lipid particle | phosphatidylethanolamine (1-16:0, 2-16:1) [endoplasmic reticulum membrane] ⇌ phosphatidylethanolamine (1-16:0, 2-16:1) [lipid particle] | several | - | - | -
r_3740: phosphatidylethanolamine (1-16:1, 2-16:1) transport, ER membrane-lipid particle | phosphatidylethanolamine (1-16:1, 2-16:1) [endoplasmic reticulum membrane] ⇌ phosphatidylethanolamine (1-16:1, 2-16:1) [lipid particle] | several | - | - | -
r_3741: phosphatidylethanolamine (1-18:0, 2-16:1) transport, ER membrane-lipid particle | phosphatidylethanolamine (1-18:0, 2-16:1) [endoplasmic reticulum membrane] ⇌ phosphatidylethanolamine (1-18:0, 2-16:1) [lipid particle] | several | - | - | -
r_3742: phosphatidylethanolamine (1-18:1, 2-16:1) transport, ER membrane-lipid particle | phosphatidylethanolamine (1-18:1, 2-16:1) [endoplasmic reticulum membrane] ⇌ phosphatidylethanolamine (1-18:1, 2-16:1) [lipid particle] | several | - | - | -
r_3743: phosphatidylethanolamine (1-16:0, 2-18:1) transport, ER membrane-lipid particle | phosphatidylethanolamine (1-16:0, 2-18:1) [endoplasmic reticulum membrane] ⇌ phosphatidylethanolamine (1-16:0, 2-18:1) [lipid particle] | several | - | - | -
r_3744: phosphatidylethanolamine (1-16:1, 2-18:1) transport, ER membrane-lipid particle | phosphatidylethanolamine (1-16:1, 2-18:1) [endoplasmic reticulum membrane] ⇌ phosphatidylethanolamine (1-16:1, 2-18:1) [lipid particle] | several | - | - | -
r_3745: phosphatidylethanolamine (1-18:0, 2-18:1) transport, ER membrane-lipid particle | phosphatidylethanolamine (1-18:0, 2-18:1) [endoplasmic reticulum membrane] ⇌ phosphatidylethanolamine (1-18:0, 2-18:1) [lipid particle] | several | - | - | -
r_3746: phosphatidylethanolamine (1-18:1, 2-18:1) transport, ER membrane-lipid particle | phosphatidylethanolamine (1-18:1, 2-18:1) [endoplasmic reticulum membrane] ⇌ phosphatidylethanolamine (1-18:1, 2-18:1) [lipid particle] | several | - | - | -
r_3747: 1-acylglycerophosphocholine (16:0) transport, ER membrane-lipid particle | 1-acylglycerophosphocholine (16:0) [endoplasmic reticulum membrane] ⇌ 1-acylglycerophosphocholine (16:0) [lipid particle] | several | - | - | -
r_3748: 1-acylglycerophosphocholine (16:1) transport, ER membrane-lipid particle | 1-acylglycerophosphocholine (16:1) [endoplasmic reticulum membrane] ⇌ 1-acylglycerophosphocholine (16:1) [lipid particle] | several | - | - | -
r_3749: 1-acylglycerophosphocholine (18:0) transport, ER membrane-lipid particle | 1-acylglycerophosphocholine (18:0) [endoplasmic reticulum membrane] ⇌ 1-acylglycerophosphocholine (18:0) [lipid particle] | several | - | - | -
r_3750: 1-acylglycerophosphocholine (18:1) transport, ER membrane-lipid particle | 1-acylglycerophosphocholine (18:1) [endoplasmic reticulum membrane] ⇌ 1-acylglycerophosphocholine (18:1) [lipid particle] | several | - | - | -
r_3751: 1-acylglycerophosphoethanolamine (16:0) transport, ER membrane-lipid particle | 1-acylglycerophosphoethanolamine (16:0) [endoplasmic reticulum membrane] ⇌ 1-acylglycerophosphoethanolamine (16:0) [lipid particle] | several | - | - | -
r_3752: 1-acylglycerophosphoethanolamine (16:1) transport, ER membrane-lipid particle | 1-acylglycerophosphoethanolamine (16:1) [endoplasmic reticulum membrane] ⇌ 1-acylglycerophosphoethanolamine (16:1) [lipid particle] | several | - | - | -
r_3753: 1-acylglycerophosphoethanolamine (18:0) transport, ER membrane-lipid particle | 1-acylglycerophosphoethanolamine (18:0) [endoplasmic reticulum membrane] ⇌ 1-acylglycerophosphoethanolamine (18:0) [lipid particle] | several | - | - | -
r_3754: 1-acylglycerophosphoethanolamine (18:1) transport, ER membrane-lipid particle | 1-acylglycerophosphoethanolamine (18:1) [endoplasmic reticulum membrane] ⇌ 1-acylglycerophosphoethanolamine (18:1) [lipid particle] | several | - | - | -
r_3755: phosphatidate (1-16:0, 2-18:1) transport, lipid particle-ER membrane | phosphatidate (1-16:0, 2-18:1) [lipid particle] ⇌ phosphatidate (1-16:0, 2-18:1) [endoplasmic reticulum membrane] | several | - | - | -
r_3756: phosphatidate (1-16:1, 2-18:1) transport, lipid particle-ER membrane | phosphatidate (1-16:1, 2-18:1) [lipid particle] ⇌ phosphatidate (1-16:1, 2-18:1) [endoplasmic reticulum membrane] | several | - | - | -
r_3757: phosphatidate (1-18:0, 2-18:1) transport, lipid particle-ER membrane | phosphatidate (1-18:0, 2-18:1) [lipid particle] ⇌ phosphatidate (1-18:0, 2-18:1) [endoplasmic reticulum membrane] | several | - | - | -
r_3758: phosphatidate (1-18:1, 2-18:1) transport, lipid particle-ER membrane | phosphatidate (1-18:1, 2-18:1) [lipid particle] ⇌ phosphatidate (1-18:1, 2-18:1) [endoplasmic reticulum membrane] | several | - | - | -